One subsystem of AGORA2 Klebsiella pneumoniae 361 1301, a genome-scale metabolic model of Klebsiella pneumoniae 361 1301, version 2.01: 18 reactions and 26 genes.
Reactions are grouped by the subsystem they have in other AGORA2 strains.

1. ATP:2-deoxy-5-hydroxymethylcytidine-5-diphosphate phosphotransferase
   2-Deoxy-5-hydroxymethylcytidine-5-diphosphate + ATP <-> 2-Deoxy-5-hydroxymethylcytidine-5-triphosphate + ADP  (cytoplasm)
   Genes: WP_004144312.1

2. Cytosine Deaminase, EC 3.5.4.1
   cytosine + Water + proton -> Ammonium + uracil  (cytoplasm)
   Genes: J050_RS05610 or WP_002894156.1 or J050_RS06085 or WP_002920241.1 or J050_RS17500 or WP_002912441.1
   Rhea 20608; KEGG R00974; MetaNetX MNXR96927

3. Pyrimidine-Nucleoside Phosphorylase (Uracil), EC 2.4.2.2, 2.4.2.3
   hydrogenphosphate + Uridine <-> alpha-D-Ribose 1-phosphate + uracil  (cytoplasm)
   Genes: WP_002883419.1 or J050_RS19475
   Rhea 24391; KEGG R01876; MetaNetX MNXR103377

4. dCTP aminohydrolase (dUMP-forming)
   dCTP + 2 Water -> dUMP + Ammonium + Diphosphate  (cytoplasm)
   Genes: J050_RS00545 or WP_002912869.1
   MetaNetX MNXR93919

5. 5-Nucleotidase (dUMP), EC 3.1.3.5, 3.1.3.89
   dUMP + Water -> Deoxyuridine + hydrogenphosphate  (cytoplasm)
   Genes: J050_RS13315 or J050_RS09200 or J050_RS14690
   Rhea 29358; KEGG R02102; MetaNetX MNXR102028

6. Dihydropyrimidinase (5, 6-Dihydrouracil), EC 3.5.2.2
   5,6-dihydrouracil + Water -> N-carbamoyl-beta-alaninate + proton  (cytoplasm)
   Genes: J050_RS16855 or J050_RS24850 or J050_RS00725
   Rhea 16124; KEGG R02269; MetaNetX MNXR97432

7. B-Ureidopropionase, EC 3.5.1.6
   N-carbamoyl-beta-alaninate + Water + 2 proton -> beta-alanine + Carbon dioxide + Ammonium  (cytoplasm)
   Genes: J050_RS10330
   KEGG R00905; MetaNetX MNXR96347

8. Dihydropyrimidinase (Dihydrothymine), EC 3.5.2.2
   5,6-dihydrothymine + Water -> 3-Ureidoisobutyrate + proton  (cytoplasm)
   Genes: J050_RS00725 or J050_RS24850 or J050_RS16855
   MetaNetX MNXR97433

9. Beta-Ureidopropionase (D-3-Amino-Isobutanoate Forming)
   3-Ureidoisobutyrate + Water + 2 proton -> D-3-Amino-isobutanoate + Carbon dioxide + Ammonium  (cytoplasm)
   Genes: J050_RS10330
   MetaNetX MNXR96346

10. DUTP Diphosphatase, EC 3.6.1.-, 3.6.1.23, 3.6.1.9
   dUTP + Water -> dUMP + proton + Diphosphate  (cytoplasm)
   Genes: J050_RS05140 or WP_004145270.1 or WP_004141974.1 or J050_RS13815 or WP_004144532.1
   Rhea 10251; KEGG R02100; MetaNetX MNXR97822

11. 5-Methylcytosine aminohydrolase, EC 3.5.4.1
   5-Methylcytosine + Water + proton -> Ammonium + Thymine  (cytoplasm)
   Genes: J050_RS05610 or WP_002894156.1 or WP_002920241.1 or J050_RS17500 or J050_RS06085 or WP_002912441.1
   MetaNetX MNXR83288

12. Thymidine Phosphorylase, EC 2.4.2.2, 2.4.2.4
   hydrogenphosphate + Thymidine <-> 2-Deoxy-D-ribose 1-phosphate + Thymine  (cytoplasm)
   Genes: WP_002887787.1 or J050_RS11910
   KEGG R01570; MetaNetX MNXR104887

13. 5-Nucleotidase (UMP), EC 3.1.3.5
   Water + UMP -> hydrogenphosphate + Uridine  (cytoplasm)
   Genes: J050_RS13315 or J050_RS09200
   Rhea 29362; KEGG R00963; MetaNetX MNXR102032

14. 5-Nucleotidase (dCMP), EC 3.1.3.5, 3.1.3.89
   dCMP + Water -> Deoxycytidine + hydrogenphosphate  (cytoplasm)
   Genes: J050_RS09200 or J050_RS13315
   Rhea 29366; KEGG R01664; MetaNetX MNXR102033

15. Deoxycytidine Deaminase, EC 3.5.4.5
   Deoxycytidine + Water + proton -> Deoxyuridine + Ammonium  (cytoplasm)
   Genes: WP_002912869.1 or J050_RS00545 or J050_RS09080
   Rhea 13436; KEGG R02485; MetaNetX MNXR97207

16. 5-Nucleotidase (CMP), EC 3.1.3.5, 3.1.3.91
   CMP + Water -> Cytidine + hydrogenphosphate  (cytoplasm)
   Genes: J050_RS09200 or J050_RS13315
   Rhea 29370; KEGG R00511; MetaNetX MNXR102034

17. Cytidine Deaminase, EC 3.5.4.5
   Cytidine + Water + proton -> Ammonium + Uridine  (cytoplasm)
   Genes: WP_002912869.1 or J050_RS00545 or J050_RS09080
   Rhea 16072; KEGG R01878; MetaNetX MNXR97039

18. 5-Nucleotidase (dTMP), EC 3.1.3.35, 3.1.3.5, 3.1.3.89
   dTMP + Water -> hydrogenphosphate + Thymidine  (cytoplasm)
   Genes: J050_RS09200 or J050_RS13315
   Rhea 11083; KEGG R01569; MetaNetX MNXR102035

Genes: WP_004144312.1, J050_RS10330, J050_RS05610, WP_002894156.1, J050_RS06085, WP_002920241.1, J050_RS17500, WP_002912441.1, WP_002912869.1, J050_RS00545, J050_RS09080, J050_RS16855, J050_RS24850, J050_RS00725, J050_RS05140, WP_004145270.1, WP_004141974.1, J050_RS13815, WP_004144532.1, J050_RS13315, J050_RS09200, J050_RS14690, WP_002883419.1, J050_RS19475, WP_002887787.1, J050_RS11910

Subsystem: Pyrimidine catabolism